BC03_78 (blhansen/GEM_method_review): Methionine and cysteine metabolism
Organism: an organism or community that the file does not name
4 reactions and 9 genes.
The model file names no subsystems; reactions are grouped by the subsystem or pathway that their identifiers have in BiGG, VMH, KEGG or MetaCyc, so a group may be only a fragment of its pathway.

- S-adenosyl-L-homocysteine + H2O ⇌ adenosine + L-homocysteine in the cytoplasm. adenosylhomocysteinase, encoded by HGNC:343 or HGNC:344.
- 3-mercaptolactic acid + NAD(1-) ⇌ H+ + 3-mercaptopyruvate + NADH(2-) in the cytoplasm. 3-Mercaptolactate:NAD+ oxidoreductase, encoded by HGNC:21481 or HGNC:28335 or HGNC:30866 or (HGNC:6535 and HGNC:6541) or HGNC:6535 or HGNC:6541 or HGNC:6544.
- hydrosulfide + H+ + L-serine → L-cysteine + H2O in the cytoplasm. L-Serine hydro-lyase (adding homocysteine) Glycine, serine and threonine metabolism EC:4.2.1.22, encoded by HGNC:1550.
- L-cysteine + 3 H+ + sulfate ⇌ H2O + S-sulfo-L-cysteine in the cytoplasm. Formation of sulfocysteine, no gene assigned.

Genes: HGNC:343, HGNC:344, HGNC:21481, HGNC:28335, HGNC:30866, HGNC:6535, HGNC:6541, HGNC:6544, HGNC:1550